AGORA2 Streptococcus agalactiae MRI Z1 038: Vitamin B6 metabolism
Organism: Streptococcus agalactiae MRI Z1 038
3 reactions and 3 genes.

1. 4-Hydroxy-L-threonine synthase, EC 4.2.3.1
   H2O + O-Phospho-4-hydroxy-L-threonine → 4-Hydroxy-L-threonine + phosphate  (cytosol)
   Genes: WP_001029137.1 or SAG0145_RS214255
   MetaNetX MNXR239

2. Erythrose 4-phosphate dehydrogenase, EC 1.2.1.72
   D-Erythrose 4-phosphate + H2O + NAD+ ⇌ 4-Phospho-D-erythronate + 2 H+ + NADH  (cytosol)
   Genes: SAG0145_RS215880
   MetaNetX MNXR1822

3. Pyridoxine biosynthesis glutamine amidotransferase, EC 2.4.2.-
   Glyceraldehyde 3-phosphate + L-glutamine + D-ribulose 5-phosphate(2-) → L-glutamate + 3 H2O + H+ + phosphate + Pyridoxal 5-phosphate  (cytosol)
   MetaNetX MNXR79873

Genes: WP_001029137.1, SAG0145_RS214255, SAG0145_RS215880